# Degradation of aromatic compounds - Methanococcus maripaludis DSM 2067
KEGG pathway mmad01220
Organism: Methanococcus maripaludis DSM 2067 (Prokaryotes > Archaea > Methanobacteriota > Methanococcus)
The steps and any description are KEGG's general ones. This genome's genes are matched to them by orthology.
Class: Pathway map

Microorganisms are known to be capable of degrading diverse chemical substances including man-made chemicals in the environment that are mostly aromatic compounds. This diagram illustrates combination patterns of reaction modules for biodegradation of aromatic compounds, consisting of three main types of ring dihydroxylation modules, followed by meta- or ortho-cleavage modules, together with an optional preprocessing module for converting methyl group to carboxyl group on the aromatic ring.

## Reactions
* 2-Hydroxymuconate <=> gamma-Oxalocrotonate (R03966, EC 5.3.2.6). Catalysed by 4-oxalocrotonate tautomerase: MMJJ_00790.
* 2-Hydroxy-5-methyl-cis,cis-muconate <=> 2-Oxo-5-methyl-cis-muconate (R05389, EC 5.3.2.6). Catalysed by 4-oxalocrotonate tautomerase: MMJJ_00790.
* 2-Carboxy-2,5-dihydro-5-oxofuran-2-acetate => 2-Oxo-2,3-dihydrofuran-5-acetate. 2-Carboxy-2,5-dihydro-5-oxofuran-2-acetate <=> 2-Oxo-2,3-dihydrofuran-5-acetate + CO2 (R03470, EC 4.1.1.44). Catalysed by 4-carboxymuconolactone decarboxylase: MMJJ_01900.
* Phenol => 4-Hydroxybenzoate. 4-Hydroxybenzoate <=> Phenol + CO2 (R01238, EC 4.1.1.61). Catalysed by flavin prenyltransferase: MMJJ_12840.
